Styrene degradation - Helicobacter pylori PeCan18
KEGG pathway hca00643
Organism: Helicobacter pylori PeCan18 (Prokaryotes > Bacteria > Campylobacterota > Helicobacter)
The steps and any description are KEGG's general ones. This genome's genes are matched to them by orthology.
Class: Metabolism > Xenobiotics biodegradation and metabolism

Reactions
  Acrylamide => Acrylic acid. Acrylic acid + Ammonia <=> Acrylamide + H2O (R05551, EC 3.5.1.4). Catalysed by amidase: amiE (HPPC18_01480).
  2-Phenylacetamide => Phenylacetic acid. 2-Phenylacetamide + H2O <=> Phenylacetic acid + Ammonia (R02540, EC 3.5.1.4). Catalysed by amidase: amiE.
